One subsystem of B_fragilis_HM_711 (behzadk/ParaGEM), a genome-scale metabolic model of an organism or community that the file does not name: 19 reactions and 14 genes.
The model file names no subsystems; reactions are grouped by the subsystem or pathway that their identifiers have in BiGG, VMH, KEGG or MetaCyc, so a group may be only a fragment of its pathway.

1. Acetylornithine deacetylase, EC 3.5.1.16
   N2-Acetyl-L-ornithine + H2O => Acetate + Ornithine  (cytosol)
   Genes: EIY93696_1

2. Ornithine carbamoyltransferase, EC 2.1.3.3
   Carbamoyl phosphate + Ornithine <=> L-Citrulline + H+ + Phosphate  (cytosol)

3. Argininosuccinate synthase, EC 6.3.4.5
   L-Aspartate + ATP + L-Citrulline => AMP + N(omega)-(L-Arginino)succinate + H+ + Diphosphate  (cytosol)
   Genes: EIY93560_1

4. Argininosuccinate lyase, EC 4.3.2.1
   N(omega)-(L-Arginino)succinate <=> L-Arginine + Fumarate  (cytosol)
   Genes: EIY93568_1

5. Arginine decarboxylase, EC 4.1.1.19
   L-Arginine + H+ => Agmatine + CO2  (cytosol)
   Genes: EIY93910_1

6. Acetylornithine transaminase, EC 2.6.1.11
   N2-Acetyl-L-ornithine + 2-Oxoglutarate <=> N-Acetyl-L-glutamate 5-semialdehyde + L-Glutamate  (cytosol)
   Genes: EIY93562_1

7. N-acetyl-g-glutamyl-phosphate reductase, EC 1.2.1.38
   N-Acetyl-L-glutamate 5-semialdehyde + NADP+ + Phosphate <=> N-Acetyl-L-glutamyl 5-phosphate + H+ + NADPH  (cytosol)
   Genes: EIY93561_1

8. N-acetylornithine deacetylase
   N-Acetyl-L-glutamate 5-semialdehyde + H2O => Acetate + L-Glutamate 5-semialdehyde  (cytosol)
   Genes: EIY93696_1

9. L-glutamate 5-semialdehyde dehydratase (spontaneous)
   L-Glutamate 5-semialdehyde => 1-Pyrroline-5-carboxylate + H+ + H2O  (cytosol)
   Genes: none (spontaneous)

10. Pyrroline-5-carboxylate reductase, EC 1.5.1.2
   1-Pyrroline-5-carboxylate + 2 H+ + NADPH => NADP+ + L-Proline  (cytosol)
   Genes: EIY93563_1

11. Pyrroline-5-carboxylate reductase(nadh), EC 1.5.99.8
   1-Pyrroline-5-carboxylate + 2 H+ + NADH => NAD+ + L-Proline  (cytosol)
   Genes: EIY93563_1

12. N-acetylglutamate synthase, EC 2.3.1.1
   Acetyl-CoA + L-Glutamate => N-Acetyl-L-glutamate + CoA + H+  (cytosol)

13. Acetylglutamate kinase, EC 2.7.2.8
   N-Acetyl-L-glutamate + ATP => N-Acetyl-L-glutamyl 5-phosphate + ADP  (cytosol)
   Genes: EIY93909_1

14. Glutamate 5-kinase, EC 2.7.2.11
   ATP + L-Glutamate => ADP + L-Glutamate 5-phosphate  (cytosol)
   Genes: EIY93581_1

15. Glutamate-5-semialdehyde dehydrogenase, EC 1.2.1.41
   L-Glutamate 5-phosphate + H+ + NADPH => L-Glutamate 5-semialdehyde + NADP+ + Phosphate  (cytosol)
   Genes: EIY93582_1

16. Glutamate 5 semialdehyde dehydrogenase, EC 1.2.1.41
   L-Glutamate 5-phosphate + H+ + NADH => L-Glutamate 5-semialdehyde + NAD+ + Phosphate  (cytosol)
   Genes: EIY93582_1

17. Aminopeptidase (pro-gly)
   H2O + L-Prolinylglycine => Glycine + L-Proline  (cytosol)
   Genes: EIY92082_1 or EIY94274_1

18. Arginine decarboxylase, EC 4.1.1.19
   L-Arginine + H+ => Agmatine + CO2  (periplasm)
   Genes: EIY93910_1

19. Carbamoyl-phosphate synthase (glutamine-hydrolysing), EC 6.3.5.5
   2 ATP + L-Glutamine + H2O + Bicarbonate => 2 ADP + Carbamoyl phosphate + L-Glutamate + 2 H+ + Phosphate  (cytosol)
   Genes: EIY89847_1 or (EIY89847_1 and EIY89848_1)

Subsystem: Arginine and proline metabolism